# Cardiolipin Biosynthesis CL(i-15:0/16:0/17:0/23:0) (SMP0235919, PW237664)

Organism: Homo sapiens
Category: Metabolite Pathway / Metabolic

## Summary
Cardiolipin (CL) is an important component of the inner mitochondrial membrane where it constitutes about 20% of the total lipid composition. It is essential for the optimal function of numerous enzymes that are involved in mitochondrial energy metabolism (Wikipedia). Cardiolipin biosynthesis occurs mainly in the mitochondria, but there also exists an alternative synthesis route for CDP-diacylglycerol that takes place in the endoplasmic reticulum. This second route may supplement this pathway. All membrane-localized enzymes are coloured dark green in the image. First, dihydroxyacetone phosphate (or glycerone phosphate) from glycolysis is used by the cytosolic enzyme glycerol-3-phosphate dehydrogenase [NAD(+)] to synthesize sn-glycerol 3-phosphate. Second, the mitochondrial outer membrane enzyme glycerol-3-phosphate acyltransferase esterifies an acyl-group to the sn-1 position of sn-glycerol 3-phosphate to form 1-acyl-sn-glycerol 3-phosphate (lysophosphatidic acid or LPA). Third, the enzyme 1-acyl-sn-glycerol-3-phosphate acyltransferase converts LPA into phosphatidic acid (PA or 1,2-diacyl-sn-glycerol 3-phosphate) by esterifying an acyl-group to the sn-2 position of the glycerol backbone. PA is then transferred to the inner mitochondrial membrane to continue cardiolipin synthesis. Fourth, magnesium-dependent phosphatidate cytidylyltransferase catalyzes the conversion of PA into CDP-diacylglycerol. Fifth, CDP-diacylglycerol--glycerol-3-phosphate 3-phosphatidyltransferase synthesizes phosphatidylglycerophosphate (PGP). Sixth, phosphatidylglycerophosphatase and protein-tyrosine phosphatase dephosphorylates PGP to form phosphatidylglycerol (PG). Last, cardiolipin synthase catalyzes the synthesis of cardiolipin by transferring a phosphatidyl group from a second CDP-diacylglycerol to PG. It requires a divalent metal cation cofactor.

## Reactions among these elements
1. Dihydroxyacetone phosphate + NADH => Glycerol 3-phosphate + NAD; catalysed by Glycerol-3-phosphate dehydrogenase [NAD(+)], cytoplasmic (GPD1)
2. Isopentadecanoyl-CoA + Glycerol 3-phosphate => Coenzyme A + LysoPA(i-15:0/0:0); catalysed by Glycerol-3-phosphate acyltransferase

## Proteins
Glycerol-3-phosphate dehydrogenase [NAD(+)], cytoplasmic (GPD1, P21695); 1-Acyl-sn-glycerol-3-phosphate acyltransferase epsilon (AGPAT5, Q9NUQ2); Phosphatidate cytidylyltransferase 2 (CDS2, O95674); CDP-diacylglycerol--glycerol-3-phosphate 3-phosphatidyltransferase, mitochondrial (PGS1, Q32NB8); Phosphatidylglycerophosphatase and protein-tyrosine phosphatase 1 (PTPMT1, Q8WUK0); Cardiolipin synthase (CRLS1, Q9UJA2); Glycerol-3-phosphate acyltransferase

## Genes in the diagram
GPAM

## Metabolites
Coenzyme A; Cytidine monophosphate; Cytidine triphosphate; Dihydroxyacetone phosphate; Glycerol 3-phosphate; Hydrogen Ion; Isopentadecanoyl-CoA; LysoPA(i-15:0/0:0); NAD; NADH; PA(i-15:0/16:0); PG(16:0/16:0); Phosphate; Pyrophosphate; Water

## References
PMID 16678169, PMID 21173190, PMID 22409430, PMID 18238778, PMID 24549054, PMID 7772607, PMID 14702039, PMID 17974005